One subsystem of EMBL GEMs Klebsiella aerogenes KCTC 2190, a genome-scale metabolic model of Klebsiella aerogenes KCTC 2190: 3 reactions and 13 genes.
The model file names no subsystems; reactions are grouped by the subsystem or pathway that their identifiers have in BiGG, VMH, KEGG or MetaCyc, so a group may be only a fragment of its pathway.

1. L-arginine transport via ABC system, EC 3.6.3.21
   ATP [cytosol] + H2O [cytosol] + L-Arginine [extracellular space] → ADP [cytosol] + L-Arginine [cytosol] + H+ [cytosol] + Phosphate [cytosol]
   Genes: (YP_004593175.1 and YP_004593176.1 and YP_004593177.1 and YP_004593179.1) or (YP_004595077.1 and YP_004595078.1 and YP_004595079.1 and YP_004595081.1)

2. L-lysine transport via ABC system, EC 3.6.3.21
   ATP [cytosol] + H2O [cytosol] + L-Lysine [extracellular space] → ADP [cytosol] + H+ [cytosol] + L-Lysine [cytosol] + Phosphate [cytosol]
   Genes: YP_004595077.1 and YP_004595078.1 and YP_004595079.1 and YP_004595081.1

3. L-threonine transport via ABC system
   ATP [cytosol] + H2O [cytosol] + L-Threonine [extracellular space] → ADP [cytosol] + H+ [cytosol] + Phosphate [cytosol] + L-Threonine [cytosol]
   Genes: YP_004591302.1 and YP_004591303.1 and YP_004591304.1 and YP_004591305.1 and YP_004591309.1

Subsystem: ATP-driven transport